A KEGG organism pathway
Organism: Escherichia coli NA114 (UPEC) (Prokaryotes > Bacteria > Enterobacteria > Escherichia)
Projected from a reference pathway through KEGG orthologs, so not all of it need apply to this organism.

[Genes]
  ECNA114_2954: putative ligase [K01934; EC 6.3.3.2]
  folA (ECNA114_0036): Dihydrofolate reductase [K00287; EC 1.5.1.3]
  glyA (ECNA114_2624): Serine hydroxymethyltransferase [K00600; EC 2.1.2.1]
  thyA (ECNA114_2885): Thymidylate synthase [K00560; EC 2.1.1.45]
  metH (ECNA114_4168): 5-methyltetrahydrofolate--homocysteine methyltransferase [K00548; EC 2.1.1.13]

This pathway is Folate transport and metabolism - Escherichia coli NA114 (UPEC).
KEGG pathway ena04981
Class: Organismal Systems > Digestive system
